Path2Models BMID000000140968: Glycerophospholipid metabolism
Organism: Escherichia coli (strain 55989 / EAEC)
30 reactions and 49 genes.
The model assigns no subsystems; reactions are grouped by the KEGG pathway of their KEGG reaction, so a group may be only a fragment of its pathway. Arrows are two-way because the pipeline did not curate directions.

- H(+) + CMP + 3-sn-phosphatidyl-L-serine <=> a CDP-diacylglycerol + L-serine in the intracellular. CDP-diacylglycerol:L-serine 3-phosphatidyltransferase (EC 2.7.8.8), encoded by EC55989_2875 or MetaCyc_GJOM_2932_MONOMER.
- H(+) + diphosphate(3-) + a CDP-diacylglycerol <=> H(+) + a 1,2-diacylglycerol-3-phosphate + CTP(3-) in the intracellular. CTP:phosphatidate cytidyltransferase (EC 2.7.7.41), encoded by EC55989_0169 or EC55989_1540 or MetaCyc_GJOM_173_MONOMER.
- a 1,2-diacylglycerol-3-phosphate + CoA <=> 1-acyl-sn-glycerol 3-phosphate + acyl-CoA in the intracellular. acyl-CoA:1-acyl-sn-glycerol-3-phosphate 2-O-acyltransferase (EC 2.3.1.51), encoded by EC55989_3434 or MetaCyc_GJOM_3503_MONOMER.
- CoA + 1-acyl-sn-glycerol 3-phosphate <=> acyl-CoA + sn-glycerol 3-phosphate(2-) in the intracellular. acyl-CoA:sn-glycerol-3-phosphate 1-O-acyltransferase (EC 2.3.1.15), encoded by EC55989_1202 or EC55989_3474 or EC55989_4533 or MetaCyc_GJOM_1226_MONOMER or MetaCyc_GJOM_3545_MONOMER or MetaCyc_GJOM_4606_MONOMER.
- H2O + sn-glycero-3-phosphoethanolamine zwitterion <=> H(+) + ethanolamine + sn-glycerol 3-phosphate(2-) in the intracellular. sn-Glycero-3-phosphoethanolamine glycerophosphohydrolase (EC 3.1.4.2, 3.1.4.46), encoded by EC55989_2488 or EC55989_3857.
- NH4(+) + acetaldehyde <=> ethanolamine in the intracellular. ethanolamine ammonia-lyase (acetaldehyde-forming) (EC 4.3.1.7), encoded by EC55989_2729 or EC55989_2730 or EC55989_2731 or MetaCyc_GJOM_2783_MONOMER or MetaCyc_GJOM_2784_MONOMER.
- ethanolamine + 3-sn-phosphatidyl-L-serine <=> sn-glycero-3-phosphoethanolamine zwitterion + L-serine in the intracellular. L-1-phosphatidylethanolamine:L-serine phosphatidyltransferase (EC 2.7.8.29), encoded by EC55989_4717.
- H2O + sn-glycero-3-phosphoethanolamine zwitterion <=> H(+) + fatty acid anion + 1-acyl-sn-glycero-3-phosphoethanolamine in the intracellular. Phosphatidylethanolamine 2-acylhydrolase (EC 3.1.1.4), encoded by EC55989_4298.
- H(+) + 2-acylglycerophosphocholine + fatty acid anion <=> H(+) + a 1,2-diacyl-sn-glycero-3-phosphocholine + H2O in the intracellular. Phosphatidylcholine 1-acylhydrolase (EC 3.1.1.32), encoded by EC55989_4298 or MetaCyc_GJOM_4371_MONOMER.
- H(+) + fatty acid anion + 1-acylglycerophosphocholine <=> H(+) + a 1,2-diacyl-sn-glycero-3-phosphocholine + H2O in the intracellular. Phosphatidylcholine 2-acylhydrolase (EC 3.1.1.4), encoded by EC55989_4298.
- H2O + 3-sn-phosphatidyl-L-serine <=> 2-acyl-sn-glycero-3-phosphoserine + fatty acid anion in the intracellular. Phosphatidylserine 1-acylhydrolase (EC 3.1.1.32), encoded by EC55989_4298.
- H2O + sn-glycero-3-phosphoethanolamine zwitterion <=> H(+) + fatty acid anion + 2-acyl-sn-glycero-3-phosphoethanolamine in the intracellular. Phosphatidylethanolamine 1-acylhydrolase (EC 3.1.1.32), encoded by EC55989_4298 or MetaCyc_GJOM_4371_MONOMER.
- H2O + 1-acyl-sn-glycero-3-phosphoethanolamine <=> H(+) + sn-glycero-3-phosphoethanolamine zwitterion + fatty acid anion in the intracellular. 1-Acyl-sn-glycero-3-phosphoethanolamine aldehydohydrolase (EC 3.1.1.5), encoded by EC55989_4302.
- H2O + 2-acyl-sn-glycero-3-phosphoethanolamine <=> sn-glycero-3-phosphoethanolamine zwitterion + fatty acid anion in the intracellular. L-2-Lysophosphatidylethanolamine aldehydohydrolase (EC 3.1.1.5), encoded by EC55989_4302.
- H2O + 2-acylglycerophosphocholine <=> H(+) + L-alpha-glycerophosphocholine + fatty acid anion in the intracellular. R02744 (EC 3.1.1.5), encoded by EC55989_4302 or MetaCyc_GJOM_514_MONOMER or MetaCyc_GJOM_4375_MONOMER.
- H2O + 1-acylglycerophosphocholine <=> L-alpha-glycerophosphocholine + fatty acid anion in the intracellular. 1-Acyl-sn-glycero-3-phosphocholine acylhydrolase (EC 3.1.1.4, 3.1.1.5), encoded by EC55989_4302.
- H2O + L-alpha-glycerophosphocholine <=> H(+) + sn-glycerol 3-phosphate(2-) + choline in the intracellular. sn-Glycero-3-phosphocholine glycerophosphohydrolase (EC 3.1.4.2, 3.1.4.46), encoded by EC55989_2488 or EC55989_3857.
- H(+) + NADH(2-) + glycerone phosphate <=> sn-glycerol 3-phosphate(2-) + NAD(+) in the intracellular. sn-Glycerol-3-phosphate:NAD+ 2-oxidoreductase (EC 1.1.1.261, 1.1.1.8, 1.1.1.94), encoded by EC55989_4075.
- H(+) + NADPH + glycerone phosphate <=> NADP(+) + sn-glycerol 3-phosphate(2-) in the intracellular. sn-Glycerol-3-phosphate:NADP+ 2-oxidoreductase (EC 1.1.1.261, 1.1.1.94), encoded by EC55989_4075 or MetaCyc_GJOM_4144_MONOMER.
- H(+) + sn-glycerol 3-phosphate(2-) + FAD <=> H(+) + FADH2 + glycerone phosphate in the intracellular. sn-Glycerol-3-phosphate:(acceptor) 2-oxidoreductase (EC 1.1.5.3, 1.1.99.5), encoded by EC55989_2490 or EC55989_2491 or EC55989_2492 or EC55989_3833.
- H2O + 3-(3-sn-phosphatidyl)-sn-glycerol 1-phosphate <=> sn-glycerol 3-phosphate(2-) + phosphate in the intracellular. Phosphatidylglycerophosphate phosphohydrolase (EC 3.1.3.27), encoded by EC55989_0428 or EC55989_1439 or MetaCyc_GJOM_432_MONOMER or MetaCyc_GJOM_1471_MONOMER.
- H(+) + CMP + 3-(3-sn-phosphatidyl)-sn-glycerol 1-phosphate <=> a CDP-diacylglycerol + sn-glycerol 3-phosphate(2-) in the intracellular. CDP-diacylglycerol:sn-glycerol-3-phosphate 3-phosphatidyltransferase (EC 2.7.8.5), encoded by EC55989_2132 or MetaCyc_GJOM_2173_MONOMER.
- H2O + a CDP-diacylglycerol <=> 2 H(+) + a 1,2-diacylglycerol-3-phosphate + CMP in the intracellular. CDP-diacylglycerol phosphatidylhydrolase (EC 3.6.1.26), encoded by EC55989_4396 or MetaCyc_GJOM_4468_MONOMER.
- H(+) + a 1,2-diacylglycerol-3-phosphate + ADP <=> ATP + 1,2-diacyl-sn-glycerol in the intracellular. ATP:1,2-diacylglycerol 3-phosphotransferase (EC 2.7.1.107), encoded by EC55989_4534 or MetaCyc_GJOM_4607_MONOMER.
- 1,2-diacyl-sn-glycerol + phosphate <=> a 1,2-diacylglycerol-3-phosphate + H2O in the intracellular. 1,2-diacyl-sn-glycerol 3-phosphate phosphohydrolase (EC 3.1.3.4, 3.1.3.81), encoded by EC55989_4534.
- H(+) + a 1,2-diacylglycerol-3-phosphate + CDP <=> 1,2-diacyl-sn-glycerol + CTP(3-) in the intracellular. CTP:1,2-diacyl-sn-glycerol 3-phosphotransferase (EC 2.7.1.174), encoded by EC55989_4534.
- H(+) + CMP + a cardiolipin <=> a CDP-diacylglycerol + sn-glycerol 3-phosphate(2-) in the intracellular. CDP-diacylglycerol:phosphatidylglycerol 3-phosphatidyltransferase (EC 2.7.8.-, 2.7.8.5), encoded by EC55989_0833 or EC55989_1346 or MetaCyc_GJOM_1374_MONOMER.
- alditol + a cardiolipin <=> 2 sn-glycerol 3-phosphate(2-) in the intracellular. R07390 (EC 2.7.8.-), encoded by EC55989_0833 or EC55989_1346 or MetaCyc_GJOM_851_MONOMER or MetaCyc_GJOM_1374_MONOMER.
- H(+) + 3-sn-phosphatidyl-L-serine <=> CO(2) + sn-glycero-3-phosphoethanolamine zwitterion in the intracellular. Phsophatidyl-L-serine carboxy-lyase (EC 4.1.1.65), encoded by EC55989_4717 or MetaCyc_GJOM_4789_MONOMER.
- 2-acyl-sn-glycero-3-phosphoethanolamine + acyl-[acyl-carrier protein] <=> sn-glycero-3-phosphoethanolamine zwitterion + holo-[acyl-carrier protein] in the intracellular. 2-Acyl-sn-glycero-3-phosphoethanolamine O-acyltransferase (EC 2.3.1.40), encoded by EC55989_3112 or MetaCyc_GJOM_3179_MONOMER.